One subsystem of Lactobacillus vaccinostercus DSM 20634 (Tjmoutinho/Lactobacillus), a genome-scale metabolic model of Paucilactobacillus vaccinostercus DSM 20634: 22 reactions and 35 genes.
The model file names no subsystems; reactions are grouped by the subsystem or pathway that their identifiers have in BiGG, VMH, KEGG or MetaCyc, so a group may be only a fragment of its pathway.

reaction | equation | compartment | EC | gene rule | PMID
ITP:oxaloacetate carboxy-lyase (adding ITP; phosphoenolpyruvate-forming) | Oxaloacetate + ITP ⇌ CO2 + Phosphoenolpyruvate + IDP | cytosol | 4.1.1.32 | 1423813_._3_._peg_._2249 | -
ATP:pyruvate 2-O-phosphotransferase | ATP + Pyruvate ⇌ ADP + Phosphoenolpyruvate + H+ | cytosol | 2.7.1.40 | 1423813_._3_._peg_._2114 | -
2-phospho-D-glycerate hydro-lyase (phosphoenolpyruvate-forming) | 2-Phospho-D-glycerate ⇌ H2O + Phosphoenolpyruvate | cytosol | 4.2.1.11 | 1423813_._3_._peg_._597 | -
Salicin 6-phosphate glucohydrolase | H2O + Salicin-6P → beta-D-Glucose 6-phosphate + Saligenin | cytosol | 3.2.1.86 | 1423813_._3_._peg_._1655 or 1423813_._3_._peg_._1655 | -
beta-D-Glucose 6-phosphate ketol-isomerase | beta-D-Glucose 6-phosphate ⇌ D-fructose-6-phosphate | cytosol | 5.3.1.9 | 1423813_._3_._peg_._629 | -
ATP:beta-D-glucose 6-phosphotransferase | ATP + beta-D-Glucose ⇌ ADP + H+ + beta-D-Glucose 6-phosphate | cytosol | 2.7.1.1, 2.7.1.2 | 1423813_._3_._peg_._919 | -
alpha-D-Glucose 6-phosphate ketol-isomerase | D-glucose-6-phosphate ⇌ beta-D-Glucose 6-phosphate | cytosol | 5.1.3.15, 5.3.1.9 | 1423813_._3_._peg_._629 | -
D-Glyceraldehyde-3-phosphate:NAD+ oxidoreductase(phosphorylating) | NAD + Phosphate + Glyceraldehyde3-phosphate ⇌ NADH + H+ + 1,3-Bisphospho-D-glycerate | cytosol | 1.2.1.12, 1.2.1.59 | 1423813_._3_._peg_._491 or 1423813_._3_._peg_._588 | -
ATP:3-phospho-D-glycerate 1-phosphotransferase | ATP + 3-Phosphoglycerate ⇌ ADP + 1,3-Bisphospho-D-glycerate | cytosol | 2.7.2.3 | 1423813_._3_._peg_._589 | -
3-phospho-D-glycerate 1,2-phosphomutase | H+ + 1,3-Bisphospho-D-glycerate ⇌ DPG | cytosol | 5.4.2.1, 5.4.2.4 | 1423813_._3_._peg_._571 | -
GTP:oxaloacetate carboxy-lyase (adding GTP;phosphoenolpyruvate-forming) | Oxaloacetate + GTP → CO2 + GDP + Phosphoenolpyruvate | cytosol | 4.1.1.32 | 1423813_._3_._peg_._2249 | -
(S)-Lactate:NAD+ oxidoreductase | NAD + L-Lactate ⇌ NADH + Pyruvate + H+ | cytosol | 1.1.1.27 | (1423813_._3_._peg_._1210 or 1423813_._3_._peg_._585 or 1423813_._3_._peg_._672) or (1423813_._3_._peg_._1210 or 1423813_._3_._peg_._585 or 1423813_._3_._peg_._672) | -
pyruvate:thiamin diphosphate acetaldehydetransferase (decarboxylating) | Pyruvate + TPP + H+ → CO2 + 2-Hydroxyethyl-ThPP | cytosol | 1.2.4.1, 2.2.1.6, 4.1.1.1 | 1423813_._3_._peg_._1781 or 1423813_._3_._peg_._1949 or (1423813_._3_._peg_._2474 and 1423813_._3_._peg_._2475) | -
2-(alpha-Hydroxyethyl)thiamine diphosphate:lipoamide | Lipoamide + 2-Hydroxyethyl-ThPP ⇌ TPP + S-Acetyldihydrolipoamide | cytosol | 1.2.4.1 | 1423813_._3_._peg_._2474 and 1423813_._3_._peg_._2475 | -
acetyl-CoA:enzyme N6-(dihydrolipoyl)lysine S-acetyltransferase | Acetyl-CoA + Dihydrolipoamide ⇌ CoA + S-Acetyldihydrolipoamide | cytosol | 2.3.1.12 | 1423813_._3_._peg_._2476 | -
D-glyceraldehyde-3-phosphate aldose-ketose-isomerase | Glyceraldehyde3-phosphate ⇌ Glycerone-phosphate | cytosol | 5.3.1.1 | 1423813_._3_._peg_._596 | -
D-Glucose-1-phosphate:D-glucose-1-phosphate 6-phosphotransferase | 2 H+ + 2 Glucose-1-phosphate ⇌ D-Glucose + alpha-D-glucose-1,6-biphosphate | cytosol | 2.7.1.41 | 1423813_._3_._peg_._1353 or 1423813_._3_._peg_._29 | -
D-glucose 1-epimerase | D-Glucose ⇌ beta-D-Glucose | cytosol | 5.1.3.3 | 1423813_._3_._peg_._1297 or 1423813_._3_._peg_._1662 | -
Arbutin 6-phosphate glucohydrolase | H2O + Arbutin-6P → Quinol + beta-D-Glucose 6-phosphate | cytosol | 3.2.1.86 | 1423813_._3_._peg_._1655 or 1423813_._3_._peg_._1655 | -
2-Phospho-D-glycerate 2,3-phosphomutase | 2-Phospho-D-glycerate ⇌ 3-Phosphoglycerate | cytosol | 5.4.2.1, 5.4.2.11, 5.4.2.12 | 1423813_._3_._peg_._2022 or 1423813_._3_._peg_._513 | -
Ethanol:NAD+ oxidoreductase | NAD + Ethanol ⇌ NADH + H+ + Acetaldehyde | cytosol | 1.1.1.1, 1.1.1.71 | (1423813_._3_._peg_._1025 or 1423813_._3_._peg_._1437 or 1423813_._3_._peg_._1963 or 1423813_._3_._peg_._2184 or 1423813_._3_._peg_._2402 or 1423813_._3_._peg_._304 or 1423813_._3_._peg_._350 or 1423813_._3_._peg_._900) or (1423813_._3_._peg_._1025 or 1423813_._3_._peg_._1437 or 1423813_._3_._peg_._1963 or 1423813_._3_._peg_._2184 or 1423813_._3_._peg_._2402 or 1423813_._3_._peg_._304 or 1423813_._3_._peg_._350 or 1423813_._3_._peg_._900) | -
alpha-D-Glucose 1-phosphate 1,6-phosphomutase | Glucose-1-phosphate ⇌ D-glucose-6-phosphate | cytosol | 5.4.2.2, 5.4.2.5 | 1423813_._3_._peg_._1216 or 1423813_._3_._peg_._1826 | -

Subsystem: Glycolysis / Gluconeogenesis